Model Exported from COBRA Toolbox (emilpaulitz/PCM): MetaCyc:sucrose degradation II (sucrose synthase)
Organism: an organism or community that the file does not name
8 reactions and 3 genes.

reaction | equation | compartment | EC | gene rule | PMID
Phosphoglucomutase | beta-D-glucose 6-phosphate + 0.0395638 prot_G01506 → Glucose 1-phosphate | chloroplast | 5.4.2.2 | ATIshikawa_5G50500 | -
Phosphoglucomutase (reversible) | Glucose 1-phosphate + 0.11664 prot_G01506 → beta-D-glucose 6-phosphate | chloroplast | 5.4.2.2 | ATIshikawa_5G50500 | -
alpha-D-glucose 1,6-phosphomutase | 2 H+, proton + Glucose 1-phosphate + 0.11664 prot_G01506 → D-Glucose 6-phosphate | chloroplast | 5.4.2.2 | ATIshikawa_5G50500 | -
alpha-D-glucose 1,6-phosphomutase (reversible) | D-Glucose 6-phosphate + 0.0395638 prot_G01506 → 2 H+, proton + Glucose 1-phosphate | chloroplast | 5.4.2.2 | ATIshikawa_5G50500 | -
UDPG pyrophosphorylase | Uridine triphosphate + H+, proton + Glucose 1-phosphate + 0.0365105 prot_G00700 → Diphosphate, Pyrophosphate + UDP-Glucose | chloroplast | 2.7.7.9 | ATIshikawa_3G51210 | -
UDPG pyrophosphorylase (reversible) | Diphosphate, Pyrophosphate + UDP-Glucose + 0.0365105 prot_G00700 → Uridine triphosphate + H+, proton + Glucose 1-phosphate | chloroplast | 2.7.7.9 | ATIshikawa_3G51210 | -
alpha-D-Glucose 6-phosphate ketol-isomerase | alpha-D-Glucose 6-phosphate + 0.00466592 prot_G01151 → D-Fructose 6-phosphate | chloroplast | 5.3.1.9 | ATIshikawa_4G32100 | -
alpha-D-Glucose 6-phosphate ketol-isomerase (reversible) | D-Fructose 6-phosphate + 0.0239038 prot_G01151 → alpha-D-Glucose 6-phosphate | chloroplast | 5.3.1.9 | ATIshikawa_4G32100 | -